ecMouseGEM_batch (ecModels, model): Carnitine shuttle (endoplasmic reticular) (part 2 of 2)
Organism: an organism that the file does not name
311 reactions and 7 genes.

170. MA-R02919
   hexacosenoylcarnitine [endoplasmic reticulum] + L-carnitine [cytosol] → hexacosenoylcarnitine [cytosol] + L-carnitine [endoplasmic reticulum]
   Genes: Slc22a5

171. (reversible) (MA-R02919_REV)
   hexacosenoylcarnitine [cytosol] + L-carnitine [endoplasmic reticulum] → hexacosenoylcarnitine [endoplasmic reticulum] + L-carnitine [cytosol]
   Genes: Slc22a5

172. (No1) (MA-R02920No1)
   CoA [endoplasmic reticulum] + hexacosenoylcarnitine [endoplasmic reticulum] + 2.8461e-06 prot_P47934 [cytosol] → hexacosenoyl-CoA [endoplasmic reticulum] + L-carnitine [endoplasmic reticulum]
   Genes: Crat

173. (reversible) (No1) (MA-R02920_REVNo1)
   hexacosenoyl-CoA [endoplasmic reticulum] + L-carnitine [endoplasmic reticulum] + 2.8461e-06 prot_P47934 [cytosol] → CoA [endoplasmic reticulum] + hexacosenoylcarnitine [endoplasmic reticulum]
   Genes: Crat

174. (No1) (MA-R02794No1)
   (9E)-tetradecenoyl-CoA [endoplasmic reticulum] + L-carnitine [endoplasmic reticulum] + 2.8461e-06 prot_P47934 [cytosol] → CoA [endoplasmic reticulum] + tetradecenoylcarnitine(5) [endoplasmic reticulum]
   Genes: Crat

175. (reversible) (No1) (MA-R02794_REVNo1)
   CoA [endoplasmic reticulum] + tetradecenoylcarnitine(5) [endoplasmic reticulum] + 2.8461e-06 prot_P47934 [cytosol] → (9E)-tetradecenoyl-CoA [endoplasmic reticulum] + L-carnitine [endoplasmic reticulum]
   Genes: Crat

176. (No1) (MA-R02796No1)
   (7Z)-tetradecenoyl-CoA [endoplasmic reticulum] + L-carnitine [endoplasmic reticulum] + 2.8461e-06 prot_P47934 [cytosol] → CoA [endoplasmic reticulum] + tetradecenoylcarnitine(7) [endoplasmic reticulum]
   Genes: Crat

177. (reversible) (No1) (MA-R02796_REVNo1)
   CoA [endoplasmic reticulum] + tetradecenoylcarnitine(7) [endoplasmic reticulum] + 2.8461e-06 prot_P47934 [cytosol] → (7Z)-tetradecenoyl-CoA [endoplasmic reticulum] + L-carnitine [endoplasmic reticulum]
   Genes: Crat

178. (No1) (MA-R02798No1)
   5-tetradecenoyl-CoA [endoplasmic reticulum] + L-carnitine [endoplasmic reticulum] + 2.8461e-06 prot_P47934 [cytosol] → CoA [endoplasmic reticulum] + tetradecenoylcarnitine(9) [endoplasmic reticulum]
   Genes: Crat

179. (reversible) (No1) (MA-R02798_REVNo1)
   CoA [endoplasmic reticulum] + tetradecenoylcarnitine(9) [endoplasmic reticulum] + 2.8461e-06 prot_P47934 [cytosol] → 5-tetradecenoyl-CoA [endoplasmic reticulum] + L-carnitine [endoplasmic reticulum]
   Genes: Crat

180. (No1) (MA-R02822No1)
   (13Z)-octadecenoyl-CoA [endoplasmic reticulum] + L-carnitine [endoplasmic reticulum] + 2.8461e-06 prot_P47934 [cytosol] → CoA [endoplasmic reticulum] + octadecenoylcarnitine(5) [endoplasmic reticulum]
   Genes: Crat

181. (reversible) (No1) (MA-R02822_REVNo1)
   CoA [endoplasmic reticulum] + octadecenoylcarnitine(5) [endoplasmic reticulum] + 2.8461e-06 prot_P47934 [cytosol] → (13Z)-octadecenoyl-CoA [endoplasmic reticulum] + L-carnitine [endoplasmic reticulum]
   Genes: Crat

182. (No1) (MA-R02832No1)
   (7Z)-octadecenoyl-CoA [endoplasmic reticulum] + L-carnitine [endoplasmic reticulum] + 2.8461e-06 prot_P47934 [cytosol] → CoA [endoplasmic reticulum] + octadecenoylcarnitine(11) [endoplasmic reticulum]
   Genes: Crat

183. (reversible) (No1) (MA-R02832_REVNo1)
   CoA [endoplasmic reticulum] + octadecenoylcarnitine(11) [endoplasmic reticulum] + 2.8461e-06 prot_P47934 [cytosol] → (7Z)-octadecenoyl-CoA [endoplasmic reticulum] + L-carnitine [endoplasmic reticulum]
   Genes: Crat

184. (No1) (MA-R02842No1)
   9-eicosenoyl-CoA [endoplasmic reticulum] + L-carnitine [endoplasmic reticulum] + 2.8461e-06 prot_P47934 [cytosol] → CoA [endoplasmic reticulum] + eicosenoylcarnitine(11) [endoplasmic reticulum]
   Genes: Crat

185. (reversible) (No1) (MA-R02842_REVNo1)
   CoA [endoplasmic reticulum] + eicosenoylcarnitine(11) [endoplasmic reticulum] + 2.8461e-06 prot_P47934 [cytosol] → 9-eicosenoyl-CoA [endoplasmic reticulum] + L-carnitine [endoplasmic reticulum]
   Genes: Crat

186. (No1) (MA-R02844No1)
   (13Z)-eicosenoyl-CoA [endoplasmic reticulum] + L-carnitine [endoplasmic reticulum] + 2.8461e-06 prot_P47934 [cytosol] → CoA [endoplasmic reticulum] + eicosenoylcarnitine(7) [endoplasmic reticulum]
   Genes: Crat

187. (reversible) (No1) (MA-R02844_REVNo1)
   CoA [endoplasmic reticulum] + eicosenoylcarnitine(7) [endoplasmic reticulum] + 2.8461e-06 prot_P47934 [cytosol] → (13Z)-eicosenoyl-CoA [endoplasmic reticulum] + L-carnitine [endoplasmic reticulum]
   Genes: Crat

188. (No1) (MA-R02846No1)
   (8Z,11Z)-eicosadienoyl-CoA [endoplasmic reticulum] + L-carnitine [endoplasmic reticulum] + 2.8461e-06 prot_P47934 [cytosol] → (8Z,11Z)-eicosadienoylcarnitine [endoplasmic reticulum] + CoA [endoplasmic reticulum]
   Genes: Crat

189. (reversible) (No1) (MA-R02846_REVNo1)
   (8Z,11Z)-eicosadienoylcarnitine [endoplasmic reticulum] + CoA [endoplasmic reticulum] + 2.8461e-06 prot_P47934 [cytosol] → (8Z,11Z)-eicosadienoyl-CoA [endoplasmic reticulum] + L-carnitine [endoplasmic reticulum]
   Genes: Crat

190. (No1) (MA-R02848No1)
   (5Z,8Z,11Z)-eicosatrienoyl-CoA [endoplasmic reticulum] + L-carnitine [endoplasmic reticulum] + 2.8461e-06 prot_P47934 [cytosol] → (5Z,8Z,11Z)-eicosatrienoylcarnitine [endoplasmic reticulum] + CoA [endoplasmic reticulum]
   Genes: Crat

191. (reversible) (No1) (MA-R02848_REVNo1)
   (5Z,8Z,11Z)-eicosatrienoylcarnitine [endoplasmic reticulum] + CoA [endoplasmic reticulum] + 2.8461e-06 prot_P47934 [cytosol] → (5Z,8Z,11Z)-eicosatrienoyl-CoA [endoplasmic reticulum] + L-carnitine [endoplasmic reticulum]
   Genes: Crat

192. (No1) (MA-R02854No1)
   (13Z)-docosenoyl-CoA [endoplasmic reticulum] + L-carnitine [endoplasmic reticulum] + 2.8461e-06 prot_P47934 [cytosol] → CoA [endoplasmic reticulum] + docosenoylcarnitine [endoplasmic reticulum]
   Genes: Crat

193. (reversible) (No1) (MA-R02854_REVNo1)
   CoA [endoplasmic reticulum] + docosenoylcarnitine [endoplasmic reticulum] + 2.8461e-06 prot_P47934 [cytosol] → (13Z)-docosenoyl-CoA [endoplasmic reticulum] + L-carnitine [endoplasmic reticulum]
   Genes: Crat

194. (No1) (MA-R02856No1)
   (11Z)-docosenoyl-CoA [endoplasmic reticulum] + L-carnitine [endoplasmic reticulum] + 2.8461e-06 prot_P47934 [cytosol] → CoA [endoplasmic reticulum] + docosenoylcarnitine(11) [endoplasmic reticulum]
   Genes: Crat

195. (reversible) (No1) (MA-R02856_REVNo1)
   CoA [endoplasmic reticulum] + docosenoylcarnitine(11) [endoplasmic reticulum] + 2.8461e-06 prot_P47934 [cytosol] → (11Z)-docosenoyl-CoA [endoplasmic reticulum] + L-carnitine [endoplasmic reticulum]
   Genes: Crat

196. (No1) (MA-R02862No1)
   (6Z,9Z,12Z,15Z)-octadecatetraenoyl-CoA [endoplasmic reticulum] + L-carnitine [endoplasmic reticulum] + 2.8461e-06 prot_P47934 [cytosol] → (6Z,9Z,12Z,15Z)-octadecatetraenoylcarnitine [endoplasmic reticulum] + CoA [endoplasmic reticulum]
   Genes: Crat

197. (reversible) (No1) (MA-R02862_REVNo1)
   (6Z,9Z,12Z,15Z)-octadecatetraenoylcarnitine [endoplasmic reticulum] + CoA [endoplasmic reticulum] + 2.8461e-06 prot_P47934 [cytosol] → (6Z,9Z,12Z,15Z)-octadecatetraenoyl-CoA [endoplasmic reticulum] + L-carnitine [endoplasmic reticulum]
   Genes: Crat

198. (No1) (MA-R02864No1)
   (8Z,11Z,14Z,17Z)-eicosatetraenoyl-CoA [endoplasmic reticulum] + L-carnitine [endoplasmic reticulum] + 2.8461e-06 prot_P47934 [cytosol] → (8Z,11Z,14Z,17Z)-eicosatetraenoylcarnitine [endoplasmic reticulum] + CoA [endoplasmic reticulum]
   Genes: Crat

199. (reversible) (No1) (MA-R02864_REVNo1)
   (8Z,11Z,14Z,17Z)-eicosatetraenoylcarnitine [endoplasmic reticulum] + CoA [endoplasmic reticulum] + 2.8461e-06 prot_P47934 [cytosol] → (8Z,11Z,14Z,17Z)-eicosatetraenoyl-CoA [endoplasmic reticulum] + L-carnitine [endoplasmic reticulum]
   Genes: Crat

200. (No1) (MA-R02866No1)
   (5Z,8Z,11Z,14Z,17Z)-eicosapentaenoyl-CoA [endoplasmic reticulum] + L-carnitine [endoplasmic reticulum] + 2.8461e-06 prot_P47934 [cytosol] → (5Z,8Z,11Z,14Z,17Z)-eicosapentaenoylcarnitine [endoplasmic reticulum] + CoA [endoplasmic reticulum]
   Genes: Crat

201. (reversible) (No1) (MA-R02866_REVNo1)
   (5Z,8Z,11Z,14Z,17Z)-eicosapentaenoylcarnitine [endoplasmic reticulum] + CoA [endoplasmic reticulum] + 2.8461e-06 prot_P47934 [cytosol] → (5Z,8Z,11Z,14Z,17Z)-eicosapentaenoyl-CoA [endoplasmic reticulum] + L-carnitine [endoplasmic reticulum]
   Genes: Crat

202. (No1) (MA-R02868No1)
   (7Z,10Z,13Z,16Z,19Z)-docosapentaenoyl-CoA [endoplasmic reticulum] + L-carnitine [endoplasmic reticulum] + 2.8461e-06 prot_P47934 [cytosol] → (7Z,10Z,13Z,16Z,19Z)-docosapentaenoylcarnitine [endoplasmic reticulum] + CoA [endoplasmic reticulum]
   Genes: Crat

203. (reversible) (No1) (MA-R02868_REVNo1)
   (7Z,10Z,13Z,16Z,19Z)-docosapentaenoylcarnitine [endoplasmic reticulum] + CoA [endoplasmic reticulum] + 2.8461e-06 prot_P47934 [cytosol] → (7Z,10Z,13Z,16Z,19Z)-docosapentaenoyl-CoA [endoplasmic reticulum] + L-carnitine [endoplasmic reticulum]
   Genes: Crat

204. (No1) (MA-R02870No1)
   (4Z,7Z,10Z,13Z,16Z,19Z)-docosahexaenoyl-CoA [endoplasmic reticulum] + L-carnitine [endoplasmic reticulum] + 2.8461e-06 prot_P47934 [cytosol] → CoA [endoplasmic reticulum] + docosahexaenoylcarnitine [endoplasmic reticulum]
   Genes: Crat

205. (reversible) (No1) (MA-R02870_REVNo1)
   CoA [endoplasmic reticulum] + docosahexaenoylcarnitine [endoplasmic reticulum] + 2.8461e-06 prot_P47934 [cytosol] → (4Z,7Z,10Z,13Z,16Z,19Z)-docosahexaenoyl-CoA [endoplasmic reticulum] + L-carnitine [endoplasmic reticulum]
   Genes: Crat

206. (No1) (MA-R02872No1)
   (11Z,14Z,17Z)-eicosatrienoyl-CoA [endoplasmic reticulum] + L-carnitine [endoplasmic reticulum] + 2.8461e-06 prot_P47934 [cytosol] → (11Z,14Z,17Z)-eicosatrienoylcarnitine [endoplasmic reticulum] + CoA [endoplasmic reticulum]
   Genes: Crat

207. (reversible) (No1) (MA-R02872_REVNo1)
   (11Z,14Z,17Z)-eicosatrienoylcarnitine [endoplasmic reticulum] + CoA [endoplasmic reticulum] + 2.8461e-06 prot_P47934 [cytosol] → (11Z,14Z,17Z)-eicosatrienoyl-CoA [endoplasmic reticulum] + L-carnitine [endoplasmic reticulum]
   Genes: Crat

208. (No1) (MA-R02874No1)
   13,16,19-docosatrienoyl-CoA [endoplasmic reticulum] + L-carnitine [endoplasmic reticulum] + 2.8461e-06 prot_P47934 [cytosol] → 13,16,19-docosatrienoylcarnitine [endoplasmic reticulum] + CoA [endoplasmic reticulum]
   Genes: Crat

209. (reversible) (No1) (MA-R02874_REVNo1)
   13,16,19-docosatrienoylcarnitine [endoplasmic reticulum] + CoA [endoplasmic reticulum] + 2.8461e-06 prot_P47934 [cytosol] → 13,16,19-docosatrienoyl-CoA [endoplasmic reticulum] + L-carnitine [endoplasmic reticulum]
   Genes: Crat

210. (No1) (MA-R02876No1)
   10,13,16,19-docosatetraenoyl-CoA [endoplasmic reticulum] + L-carnitine [endoplasmic reticulum] + 2.8461e-06 prot_P47934 [cytosol] → 10,13,16,19-docosatetraenoylcarnitine [endoplasmic reticulum] + CoA [endoplasmic reticulum]
   Genes: Crat

211. (reversible) (No1) (MA-R02876_REVNo1)
   10,13,16,19-docosatetraenoylcarnitine [endoplasmic reticulum] + CoA [endoplasmic reticulum] + 2.8461e-06 prot_P47934 [cytosol] → 10,13,16,19-docosatetraenoyl-CoA [endoplasmic reticulum] + L-carnitine [endoplasmic reticulum]
   Genes: Crat

212. (No1) (MA-R02879No1)
   12,15,18,21-tetracosatetraenoyl-CoA [endoplasmic reticulum] + L-carnitine [endoplasmic reticulum] + 2.8461e-06 prot_P47934 [cytosol] → 12,15,18,21-tetracosatetraenoylcarnitine [endoplasmic reticulum] + CoA [endoplasmic reticulum]
   Genes: Crat

213. (reversible) (No1) (MA-R02879_REVNo1)
   12,15,18,21-tetracosatetraenoylcarnitine [endoplasmic reticulum] + CoA [endoplasmic reticulum] + 2.8461e-06 prot_P47934 [cytosol] → 12,15,18,21-tetracosatetraenoyl-CoA [endoplasmic reticulum] + L-carnitine [endoplasmic reticulum]
   Genes: Crat

214. (No1) (MA-R02897No1)
   (7Z,10Z,13Z,16Z)-docosatetraenoyl-CoA [endoplasmic reticulum] + L-carnitine [endoplasmic reticulum] + 2.8461e-06 prot_P47934 [cytosol] → CoA [endoplasmic reticulum] + ocosatetraenoylcarnitine [endoplasmic reticulum]
   Genes: Crat

215. (reversible) (No1) (MA-R02897_REVNo1)
   CoA [endoplasmic reticulum] + ocosatetraenoylcarnitine [endoplasmic reticulum] + 2.8461e-06 prot_P47934 [cytosol] → (7Z,10Z,13Z,16Z)-docosatetraenoyl-CoA [endoplasmic reticulum] + L-carnitine [endoplasmic reticulum]
   Genes: Crat

216. (No1) (MA-R02899No1)
   (4Z,7Z,10Z,13Z,16Z)-docosapentaenoyl-CoA [endoplasmic reticulum] + L-carnitine [endoplasmic reticulum] + 2.8461e-06 prot_P47934 [cytosol] → (4Z,7Z,10Z,13Z,16Z)-docosapentaenoylcarnitine [endoplasmic reticulum] + CoA [endoplasmic reticulum]
   Genes: Crat

217. (reversible) (No1) (MA-R02899_REVNo1)
   (4Z,7Z,10Z,13Z,16Z)-docosapentaenoylcarnitine [endoplasmic reticulum] + CoA [endoplasmic reticulum] + 2.8461e-06 prot_P47934 [cytosol] → (4Z,7Z,10Z,13Z,16Z)-docosapentaenoyl-CoA [endoplasmic reticulum] + L-carnitine [endoplasmic reticulum]
   Genes: Crat

218. (No1) (MA-R02901No1)
   (11Z,14Z)-eicosadienoyl-CoA [endoplasmic reticulum] + L-carnitine [endoplasmic reticulum] + 2.8461e-06 prot_P47934 [cytosol] → CoA [endoplasmic reticulum] + eicosadienoylcarnitine [endoplasmic reticulum]
   Genes: Crat

219. (reversible) (No1) (MA-R02901_REVNo1)
   CoA [endoplasmic reticulum] + eicosadienoylcarnitine [endoplasmic reticulum] + 2.8461e-06 prot_P47934 [cytosol] → (11Z,14Z)-eicosadienoyl-CoA [endoplasmic reticulum] + L-carnitine [endoplasmic reticulum]
   Genes: Crat

220. (No1) (MA-R02903No1)
   (13Z,16Z)-docosadienoyl-CoA [endoplasmic reticulum] + L-carnitine [endoplasmic reticulum] + 2.8461e-06 prot_P47934 [cytosol] → (13Z,16Z)-docosadienoylcarnitine [endoplasmic reticulum] + CoA [endoplasmic reticulum] + H+ [endoplasmic reticulum]
   Genes: Crat

221. (reversible) (No1) (MA-R02903_REVNo1)
   (13Z,16Z)-docosadienoylcarnitine [endoplasmic reticulum] + CoA [endoplasmic reticulum] + H+ [endoplasmic reticulum] + 2.8461e-06 prot_P47934 [cytosol] → (13Z,16Z)-docosadienoyl-CoA [endoplasmic reticulum] + L-carnitine [endoplasmic reticulum]
   Genes: Crat

222. (No1) (MA-R02905No1)
   10,13,16-docosatrienoyl-CoA [endoplasmic reticulum] + L-carnitine [endoplasmic reticulum] + 2.8461e-06 prot_P47934 [cytosol] → 10,13,16-docosatrienoylcarnitine [endoplasmic reticulum] + CoA [endoplasmic reticulum]
   Genes: Crat

223. (reversible) (No1) (MA-R02905_REVNo1)
   10,13,16-docosatrienoylcarnitine [endoplasmic reticulum] + CoA [endoplasmic reticulum] + 2.8461e-06 prot_P47934 [cytosol] → 10,13,16-docosatrienoyl-CoA [endoplasmic reticulum] + L-carnitine [endoplasmic reticulum]
   Genes: Crat

224. (No1) (MA-R02914No1)
   (15Z)-tetracosenoyl-CoA [endoplasmic reticulum] + L-carnitine [endoplasmic reticulum] + 2.8461e-06 prot_P47934 [cytosol] → (15Z)-tetracosenoylcarnitine [endoplasmic reticulum] + CoA [endoplasmic reticulum]
   Genes: Crat

225. (reversible) (No1) (MA-R02914_REVNo1)
   (15Z)-tetracosenoylcarnitine [endoplasmic reticulum] + CoA [endoplasmic reticulum] + 2.8461e-06 prot_P47934 [cytosol] → (15Z)-tetracosenoyl-CoA [endoplasmic reticulum] + L-carnitine [endoplasmic reticulum]
   Genes: Crat

226. (No1) (MA-R02923No1)
   (9Z,12Z,15Z,18Z,21Z)-tetracosapentaenoyl-CoA [endoplasmic reticulum] + L-carnitine [endoplasmic reticulum] + 2.8461e-06 prot_P47934 [cytosol] → (9Z,12Z,15Z,18Z,21Z)-tetracosapentaenoylcarnitine [endoplasmic reticulum] + CoA [endoplasmic reticulum]
   Genes: Crat

227. (reversible) (No1) (MA-R02923_REVNo1)
   (9Z,12Z,15Z,18Z,21Z)-tetracosapentaenoylcarnitine [endoplasmic reticulum] + CoA [endoplasmic reticulum] + 2.8461e-06 prot_P47934 [cytosol] → (9Z,12Z,15Z,18Z,21Z)-tetracosapentaenoyl-CoA [endoplasmic reticulum] + L-carnitine [endoplasmic reticulum]
   Genes: Crat

228. (No1) (MA-R02926No1)
   (9Z,12Z,15Z,18Z)-tetracosatetraenoyl-CoA [endoplasmic reticulum] + L-carnitine [endoplasmic reticulum] + 2.8461e-06 prot_P47934 [cytosol] → (9Z,12Z,15Z,18Z)-tetracosatetraenoylcarnitine [endoplasmic reticulum] + CoA [endoplasmic reticulum]
   Genes: Crat

229. (reversible) (No1) (MA-R02926_REVNo1)
   (9Z,12Z,15Z,18Z)-tetracosatetraenoylcarnitine [endoplasmic reticulum] + CoA [endoplasmic reticulum] + 2.8461e-06 prot_P47934 [cytosol] → (9Z,12Z,15Z,18Z)-tetracosatetraenoyl-CoA [endoplasmic reticulum] + L-carnitine [endoplasmic reticulum]
   Genes: Crat

230. (No1) (MA-R02929No1)
   (6Z,9Z,12Z,15Z,18Z)-tetracosapentaenoyl-CoA [endoplasmic reticulum] + L-carnitine [endoplasmic reticulum] + 2.8461e-06 prot_P47934 [cytosol] → (6Z,9Z,12Z,15Z,18Z)-tetracosapentaenoylcarnitine [endoplasmic reticulum] + CoA [endoplasmic reticulum]
   Genes: Crat

231. (reversible) (No1) (MA-R02929_REVNo1)
   (6Z,9Z,12Z,15Z,18Z)-tetracosapentaenoylcarnitine [endoplasmic reticulum] + CoA [endoplasmic reticulum] + 2.8461e-06 prot_P47934 [cytosol] → (6Z,9Z,12Z,15Z,18Z)-tetracosapentaenoyl-CoA [endoplasmic reticulum] + L-carnitine [endoplasmic reticulum]
   Genes: Crat

232. (No1) (MA-R02932No1)
   (6Z,9Z,12Z,15Z,18Z,21Z)-tetracosahexaenoyl-CoA [endoplasmic reticulum] + L-carnitine [endoplasmic reticulum] + 2.8461e-06 prot_P47934 [cytosol] → (6Z,9Z,12Z,15Z,18Z,21Z)-tetracosahexaenoylcarnitine [endoplasmic reticulum] + CoA [endoplasmic reticulum]
   Genes: Crat

233. (reversible) (No1) (MA-R02932_REVNo1)
   (6Z,9Z,12Z,15Z,18Z,21Z)-tetracosahexaenoylcarnitine [endoplasmic reticulum] + CoA [endoplasmic reticulum] + 2.8461e-06 prot_P47934 [cytosol] → (6Z,9Z,12Z,15Z,18Z,21Z)-tetracosahexaenoyl-CoA [endoplasmic reticulum] + L-carnitine [endoplasmic reticulum]
   Genes: Crat

234. (reversible) (No1) (MA-R02780_REVNo1)
   acetyl-CoA [endoplasmic reticulum] + L-carnitine [endoplasmic reticulum] + 2.8461e-06 prot_P47934 [cytosol] → CoA [endoplasmic reticulum] + O-acetylcarnitine [endoplasmic reticulum]
   Genes: Crat

235. (No1) (MA-R02780No1)
   CoA [endoplasmic reticulum] + O-acetylcarnitine [endoplasmic reticulum] + 2.8461e-06 prot_P47934 [cytosol] → acetyl-CoA [endoplasmic reticulum] + L-carnitine [endoplasmic reticulum]
   Genes: Crat

236. (reversible) (No1) (MA-R02785_REVNo1)
   L-carnitine [endoplasmic reticulum] + malonyl-CoA [endoplasmic reticulum] + 2.8461e-06 prot_P47934 [cytosol] → CoA [endoplasmic reticulum] + malonyl-carnitin [endoplasmic reticulum]
   Genes: Crat

237. (No1) (MA-R02785No1)
   CoA [endoplasmic reticulum] + malonyl-carnitin [endoplasmic reticulum] + 2.8461e-06 prot_P47934 [cytosol] → L-carnitine [endoplasmic reticulum] + malonyl-CoA [endoplasmic reticulum]
   Genes: Crat

238. (reversible) (No1) (MA-R02790_REVNo1)
   L-carnitine [endoplasmic reticulum] + tridecanoyl-CoA [endoplasmic reticulum] + 2.8461e-06 prot_P47934 [cytosol] → CoA [endoplasmic reticulum] + tridecanoylcarnitine [endoplasmic reticulum]
   Genes: Crat

239. (No1) (MA-R02790No1)
   CoA [endoplasmic reticulum] + tridecanoylcarnitine [endoplasmic reticulum] + 2.8461e-06 prot_P47934 [cytosol] → L-carnitine [endoplasmic reticulum] + tridecanoyl-CoA [endoplasmic reticulum]
   Genes: Crat

240. (reversible) (No1) (MA-R02792_REVNo1)
   L-carnitine [endoplasmic reticulum] + myristoyl-CoA [endoplasmic reticulum] + 2.8461e-06 prot_P47934 [cytosol] → CoA [endoplasmic reticulum] + tetradecanoylcarnitine [endoplasmic reticulum]
   Genes: Crat

241. (No1) (MA-R02792No1)
   CoA [endoplasmic reticulum] + tetradecanoylcarnitine [endoplasmic reticulum] + 2.8461e-06 prot_P47934 [cytosol] → L-carnitine [endoplasmic reticulum] + myristoyl-CoA [endoplasmic reticulum]
   Genes: Crat

242. (reversible) (No1) (MA-R02800_REVNo1)
   L-carnitine [endoplasmic reticulum] + pentadecanoyl-CoA [endoplasmic reticulum] + 2.8461e-06 prot_P47934 [cytosol] → CoA [endoplasmic reticulum] + pentadecanoylcarnitine [endoplasmic reticulum]
   Genes: Crat

243. (No1) (MA-R02800No1)
   CoA [endoplasmic reticulum] + pentadecanoylcarnitine [endoplasmic reticulum] + 2.8461e-06 prot_P47934 [cytosol] → L-carnitine [endoplasmic reticulum] + pentadecanoyl-CoA [endoplasmic reticulum]
   Genes: Crat

244. (reversible) (No1) (MA-R02803_REVNo1)
   L-carnitine [endoplasmic reticulum] + palmitoyl-CoA [endoplasmic reticulum] + 2.8461e-06 prot_P47934 [cytosol] → CoA [endoplasmic reticulum] + L-palmitoylcarnitine [endoplasmic reticulum]
   Genes: Crat

245. (No1) (MA-R02803No1)
   CoA [endoplasmic reticulum] + L-palmitoylcarnitine [endoplasmic reticulum] + 2.8461e-06 prot_P47934 [cytosol] → L-carnitine [endoplasmic reticulum] + palmitoyl-CoA [endoplasmic reticulum]
   Genes: Crat

246. (reversible) (No1) (MA-R02809_REVNo1)
   L-carnitine [endoplasmic reticulum] + palmitoleoyl-CoA [endoplasmic reticulum] + 2.8461e-06 prot_P47934 [cytosol] → CoA [endoplasmic reticulum] + palmitoleoyl-carnitine [endoplasmic reticulum]
   Genes: Crat

247. (No1) (MA-R02809No1)
   CoA [endoplasmic reticulum] + palmitoleoyl-carnitine [endoplasmic reticulum] + 2.8461e-06 prot_P47934 [cytosol] → L-carnitine [endoplasmic reticulum] + palmitoleoyl-CoA [endoplasmic reticulum]
   Genes: Crat

248. (reversible) (No1) (MA-R02819_REVNo1)
   L-carnitine [endoplasmic reticulum] + stearoyl-CoA [endoplasmic reticulum] + 2.8461e-06 prot_P47934 [cytosol] → CoA [endoplasmic reticulum] + stearoylcarnitine [endoplasmic reticulum]
   Genes: Crat

249. (No1) (MA-R02819No1)
   CoA [endoplasmic reticulum] + stearoylcarnitine [endoplasmic reticulum] + 2.8461e-06 prot_P47934 [cytosol] → L-carnitine [endoplasmic reticulum] + stearoyl-CoA [endoplasmic reticulum]
   Genes: Crat

250. (reversible) (No1) (MA-R02824_REVNo1)
   cis-vaccenoyl-CoA [endoplasmic reticulum] + L-carnitine [endoplasmic reticulum] + 2.8461e-06 prot_P47934 [cytosol] → CoA [endoplasmic reticulum] + octadecenoylcarnitine(7) [endoplasmic reticulum]
   Genes: Crat

251. (No1) (MA-R02824No1)
   CoA [endoplasmic reticulum] + octadecenoylcarnitine(7) [endoplasmic reticulum] + 2.8461e-06 prot_P47934 [cytosol] → cis-vaccenoyl-CoA [endoplasmic reticulum] + L-carnitine [endoplasmic reticulum]
   Genes: Crat

252. (reversible) (No1) (MA-R02827_REVNo1)
   L-carnitine [endoplasmic reticulum] + oleoyl-CoA [endoplasmic reticulum] + 2.8461e-06 prot_P47934 [cytosol] → CoA [endoplasmic reticulum] + L-oleoylcarnitine [endoplasmic reticulum]
   Genes: Crat

253. (No1) (MA-R02827No1)
   CoA [endoplasmic reticulum] + L-oleoylcarnitine [endoplasmic reticulum] + 2.8461e-06 prot_P47934 [cytosol] → L-carnitine [endoplasmic reticulum] + oleoyl-CoA [endoplasmic reticulum]
   Genes: Crat

254. (reversible) (No1) (MA-R02836_REVNo1)
   L-carnitine [endoplasmic reticulum] + nonadecanoyl-CoA [endoplasmic reticulum] + 2.8461e-06 prot_P47934 [cytosol] → CoA [endoplasmic reticulum] + nonadecanoylcarnitine [endoplasmic reticulum]
   Genes: Crat

255. (No1) (MA-R02836No1)
   CoA [endoplasmic reticulum] + nonadecanoylcarnitine [endoplasmic reticulum] + 2.8461e-06 prot_P47934 [cytosol] → L-carnitine [endoplasmic reticulum] + nonadecanoyl-CoA [endoplasmic reticulum]
   Genes: Crat

256. (reversible) (No1) (MA-R02850_REVNo1)
   heneicosanoyl-CoA [endoplasmic reticulum] + L-carnitine [endoplasmic reticulum] + 2.8461e-06 prot_P47934 [cytosol] → CoA [endoplasmic reticulum] + heneicosanoylcarnitine [endoplasmic reticulum]
   Genes: Crat

257. (No1) (MA-R02850No1)
   CoA [endoplasmic reticulum] + heneicosanoylcarnitine [endoplasmic reticulum] + 2.8461e-06 prot_P47934 [cytosol] → heneicosanoyl-CoA [endoplasmic reticulum] + L-carnitine [endoplasmic reticulum]
   Genes: Crat

258. (reversible) (No1) (MA-R02852_REVNo1)
   docosanoyl-CoA [endoplasmic reticulum] + L-carnitine [endoplasmic reticulum] + 2.8461e-06 prot_P47934 [cytosol] → CoA [endoplasmic reticulum] + docosanoylcarnitine [endoplasmic reticulum]
   Genes: Crat

259. (No1) (MA-R02852No1)
   CoA [endoplasmic reticulum] + docosanoylcarnitine [endoplasmic reticulum] + 2.8461e-06 prot_P47934 [cytosol] → docosanoyl-CoA [endoplasmic reticulum] + L-carnitine [endoplasmic reticulum]
   Genes: Crat

260. (reversible) (No1) (MA-R02859_REVNo1)
   L-carnitine [endoplasmic reticulum] + linolenoyl-CoA [endoplasmic reticulum] + 2.8461e-06 prot_P47934 [cytosol] → CoA [endoplasmic reticulum] + octadecatrienoylcarnitine [endoplasmic reticulum]
   Genes: Crat

261. (No1) (MA-R02859No1)
   CoA [endoplasmic reticulum] + octadecatrienoylcarnitine [endoplasmic reticulum] + 2.8461e-06 prot_P47934 [cytosol] → L-carnitine [endoplasmic reticulum] + linolenoyl-CoA [endoplasmic reticulum]
   Genes: Crat

262. (reversible) (No1) (MA-R02882_REVNo1)
   L-carnitine [endoplasmic reticulum] + linoleoyl-CoA [endoplasmic reticulum] + 2.8461e-06 prot_P47934 [cytosol] → CoA [endoplasmic reticulum] + linoleic-carnitine [endoplasmic reticulum]
   Genes: Crat

263. (No1) (MA-R02882No1)
   CoA [endoplasmic reticulum] + linoleic-carnitine [endoplasmic reticulum] + 2.8461e-06 prot_P47934 [cytosol] → L-carnitine [endoplasmic reticulum] + linoleoyl-CoA [endoplasmic reticulum]
   Genes: Crat

264. (reversible) (No1) (MA-R02886_REVNo1)
   gamma-linolenoyl-CoA [endoplasmic reticulum] + L-carnitine [endoplasmic reticulum] + 2.8461e-06 prot_P47934 [cytosol] → CoA [endoplasmic reticulum] + gamma-linolenoylcarnitine [endoplasmic reticulum]
   Genes: Crat

265. (No1) (MA-R02886No1)
   CoA [endoplasmic reticulum] + gamma-linolenoylcarnitine [endoplasmic reticulum] + 2.8461e-06 prot_P47934 [cytosol] → gamma-linolenoyl-CoA [endoplasmic reticulum] + L-carnitine [endoplasmic reticulum]
   Genes: Crat

266. (reversible) (No1) (MA-R02890_REVNo1)
   dihomo-gamma-linolenoyl-CoA [endoplasmic reticulum] + L-carnitine [endoplasmic reticulum] + 2.8461e-06 prot_P47934 [cytosol] → CoA [endoplasmic reticulum] + eicosatrienoylcarnitine [endoplasmic reticulum]
   Genes: Crat

267. (No1) (MA-R02890No1)
   CoA [endoplasmic reticulum] + eicosatrienoylcarnitine [endoplasmic reticulum] + 2.8461e-06 prot_P47934 [cytosol] → dihomo-gamma-linolenoyl-CoA [endoplasmic reticulum] + L-carnitine [endoplasmic reticulum]
   Genes: Crat

268. (reversible) (No1) (MA-R02894_REVNo1)
   arachidonyl-CoA [endoplasmic reticulum] + L-carnitine [endoplasmic reticulum] + 2.8461e-06 prot_P47934 [cytosol] → arachidonyl-carnitine [endoplasmic reticulum] + CoA [endoplasmic reticulum]
   Genes: Crat

269. (No1) (MA-R02894No1)
   arachidonyl-carnitine [endoplasmic reticulum] + CoA [endoplasmic reticulum] + 2.8461e-06 prot_P47934 [cytosol] → arachidonyl-CoA [endoplasmic reticulum] + L-carnitine [endoplasmic reticulum]
   Genes: Crat

270. (reversible) (No1) (MA-R02908_REVNo1)
   L-carnitine [endoplasmic reticulum] + tricosanoyl-CoA [endoplasmic reticulum] + 2.8461e-06 prot_P47934 [cytosol] → CoA [endoplasmic reticulum] + tricosanoylcarnitine [endoplasmic reticulum]
   Genes: Crat

271. (No1) (MA-R02908No1)
   CoA [endoplasmic reticulum] + tricosanoylcarnitine [endoplasmic reticulum] + 2.8461e-06 prot_P47934 [cytosol] → L-carnitine [endoplasmic reticulum] + tricosanoyl-CoA [endoplasmic reticulum]
   Genes: Crat

272. (reversible) (No1) (MA-R02911_REVNo1)
   L-carnitine [endoplasmic reticulum] + tetracosanoyl-CoA [endoplasmic reticulum] + 2.8461e-06 prot_P47934 [cytosol] → CoA [endoplasmic reticulum] + tetracosanoylcarnitine [endoplasmic reticulum]
   Genes: Crat

273. (No1) (MA-R02911No1)
   CoA [endoplasmic reticulum] + tetracosanoylcarnitine [endoplasmic reticulum] + 2.8461e-06 prot_P47934 [cytosol] → L-carnitine [endoplasmic reticulum] + tetracosanoyl-CoA [endoplasmic reticulum]
   Genes: Crat

274. (reversible) (No1) (MA-R02917_REVNo1)
   hexacosanoyl-CoA [endoplasmic reticulum] + L-carnitine [endoplasmic reticulum] + 2.8461e-06 prot_P47934 [cytosol] → CoA [endoplasmic reticulum] + hexacosanoylcarnitine [endoplasmic reticulum]
   Genes: Crat

275. (No1) (MA-R02917No1)
   CoA [endoplasmic reticulum] + hexacosanoylcarnitine [endoplasmic reticulum] + 2.8461e-06 prot_P47934 [cytosol] → hexacosanoyl-CoA [endoplasmic reticulum] + L-carnitine [endoplasmic reticulum]
   Genes: Crat

276. (reversible) (arm) (arm_MA-R02906_REV)
   L-carnitine + tricosanoyl-CoA → pmet_MA-R02906_REV  (cytosol)
   Genes: Cpt1a or Cpt1b or Cpt1c

277. (reversible) (No1) (MA-R02906_REVNo1)
   2.8461e-06 prot_P97742 + pmet_MA-R02906_REV → CoA + tricosanoylcarnitine  (cytosol)
   Genes: Cpt1a

278. (arm) (arm_MA-R02906)
   CoA + tricosanoylcarnitine → pmet_MA-R02906  (cytosol)
   Genes: Cpt1a or Cpt1b or Cpt1c

279. (No1) (MA-R02906No1)
   2.8461e-06 prot_P97742 + pmet_MA-R02906 → L-carnitine + tricosanoyl-CoA  (cytosol)
   Genes: Cpt1a

280. (reversible) (arm) (arm_MA-R02909_REV)
   L-carnitine + tetracosanoyl-CoA → pmet_MA-R02909_REV  (cytosol)
   Genes: Cpt1a or Cpt1b or Cpt1c

281. (reversible) (No1) (MA-R02909_REVNo1)
   2.8461e-06 prot_P97742 + pmet_MA-R02909_REV → CoA + tetracosanoylcarnitine  (cytosol)
   Genes: Cpt1a

282. (arm) (arm_MA-R02909)
   CoA + tetracosanoylcarnitine → pmet_MA-R02909  (cytosol)
   Genes: Cpt1a or Cpt1b or Cpt1c

283. (No1) (MA-R02909No1)
   2.8461e-06 prot_P97742 + pmet_MA-R02909 → L-carnitine + tetracosanoyl-CoA  (cytosol)
   Genes: Cpt1a

284. (reversible) (arm) (arm_MA-R02918_REV)
   hexacosenoyl-CoA + L-carnitine → pmet_MA-R02918_REV  (cytosol)
   Genes: Cpt1a or Cpt1b or Cpt1c

285. (reversible) (No1) (MA-R02918_REVNo1)
   2.8461e-06 prot_P97742 + pmet_MA-R02918_REV → CoA + hexacosenoylcarnitine  (cytosol)
   Genes: Cpt1a

286. (arm) (arm_MA-R02918)
   CoA + hexacosenoylcarnitine → pmet_MA-R02918  (cytosol)
   Genes: Cpt1a or Cpt1b or Cpt1c

287. (No1) (MA-R02918No1)
   2.8461e-06 prot_P97742 + pmet_MA-R02918 → hexacosenoyl-CoA + L-carnitine  (cytosol)
   Genes: Cpt1a

288. (No2) (MA-R02918No2)
   2.8461e-06 prot_Q924X2 + pmet_MA-R02918 → hexacosenoyl-CoA + L-carnitine  (cytosol)
   Genes: Cpt1b

289. (No3) (MA-R02918No3)
   2.8461e-06 prot_Q8BGD5 + pmet_MA-R02918 → hexacosenoyl-CoA + L-carnitine  (cytosol)
   Genes: Cpt1c

290. (reversible) (No2) (MA-R02918_REVNo2)
   2.8461e-06 prot_Q924X2 + pmet_MA-R02918_REV → CoA + hexacosenoylcarnitine  (cytosol)
   Genes: Cpt1b

291. (reversible) (No3) (MA-R02918_REVNo3)
   2.8461e-06 prot_Q8BGD5 + pmet_MA-R02918_REV → CoA + hexacosenoylcarnitine  (cytosol)
   Genes: Cpt1c

292. (No2) (MA-R02909No2)
   2.8461e-06 prot_Q924X2 + pmet_MA-R02909 → L-carnitine + tetracosanoyl-CoA  (cytosol)
   Genes: Cpt1b

293. (No3) (MA-R02909No3)
   2.8461e-06 prot_Q8BGD5 + pmet_MA-R02909 → L-carnitine + tetracosanoyl-CoA  (cytosol)
   Genes: Cpt1c

294. (reversible) (No2) (MA-R02909_REVNo2)
   2.8461e-06 prot_Q924X2 + pmet_MA-R02909_REV → CoA + tetracosanoylcarnitine  (cytosol)
   Genes: Cpt1b

295. (reversible) (No3) (MA-R02909_REVNo3)
   2.8461e-06 prot_Q8BGD5 + pmet_MA-R02909_REV → CoA + tetracosanoylcarnitine  (cytosol)
   Genes: Cpt1c

296. (No2) (MA-R02906No2)
   2.8461e-06 prot_Q924X2 + pmet_MA-R02906 → L-carnitine + tricosanoyl-CoA  (cytosol)
   Genes: Cpt1b

297. (No3) (MA-R02906No3)
   2.8461e-06 prot_Q8BGD5 + pmet_MA-R02906 → L-carnitine + tricosanoyl-CoA  (cytosol)
   Genes: Cpt1c

298. (reversible) (No2) (MA-R02906_REVNo2)
   2.8461e-06 prot_Q924X2 + pmet_MA-R02906_REV → CoA + tricosanoylcarnitine  (cytosol)
   Genes: Cpt1b

299. (reversible) (No3) (MA-R02906_REVNo3)
   2.8461e-06 prot_Q8BGD5 + pmet_MA-R02906_REV → CoA + tricosanoylcarnitine  (cytosol)
   Genes: Cpt1c

300. (No2) (MA-R02915No2)
   2.8461e-06 prot_Q924X2 + pmet_MA-R02915 → hexacosanoyl-CoA + L-carnitine  (cytosol)
   Genes: Cpt1b

301. (No3) (MA-R02915No3)
   2.8461e-06 prot_Q8BGD5 + pmet_MA-R02915 → hexacosanoyl-CoA + L-carnitine  (cytosol)
   Genes: Cpt1c

302. (reversible) (No2) (MA-R02930_REVNo2)
   2.8461e-06 prot_Q924X2 + pmet_MA-R02930_REV → (6Z,9Z,12Z,15Z,18Z,21Z)-tetracosahexaenoyl-CoA + L-carnitine  (cytosol)
   Genes: Cpt1b

303. (reversible) (No3) (MA-R02930_REVNo3)
   2.8461e-06 prot_Q8BGD5 + pmet_MA-R02930_REV → (6Z,9Z,12Z,15Z,18Z,21Z)-tetracosahexaenoyl-CoA + L-carnitine  (cytosol)
   Genes: Cpt1c

304. (reversible) (No2) (MA-R02927_REVNo2)
   2.8461e-06 prot_Q924X2 + pmet_MA-R02927_REV → (6Z,9Z,12Z,15Z,18Z)-tetracosapentaenoyl-CoA + L-carnitine  (cytosol)
   Genes: Cpt1b

305. (reversible) (No3) (MA-R02927_REVNo3)
   2.8461e-06 prot_Q8BGD5 + pmet_MA-R02927_REV → (6Z,9Z,12Z,15Z,18Z)-tetracosapentaenoyl-CoA + L-carnitine  (cytosol)
   Genes: Cpt1c

306. (reversible) (No2) (MA-R02924_REVNo2)
   2.8461e-06 prot_Q924X2 + pmet_MA-R02924_REV → (9Z,12Z,15Z,18Z)-tetracosatetraenoyl-CoA + L-carnitine  (cytosol)
   Genes: Cpt1b

307. (reversible) (No3) (MA-R02924_REVNo3)
   2.8461e-06 prot_Q8BGD5 + pmet_MA-R02924_REV → (9Z,12Z,15Z,18Z)-tetracosatetraenoyl-CoA + L-carnitine  (cytosol)
   Genes: Cpt1c

308. (reversible) (No2) (MA-R02921_REVNo2)
   2.8461e-06 prot_Q924X2 + pmet_MA-R02921_REV → (9Z,12Z,15Z,18Z,21Z)-tetracosapentaenoyl-CoA + L-carnitine  (cytosol)
   Genes: Cpt1b

309. (reversible) (No3) (MA-R02921_REVNo3)
   2.8461e-06 prot_Q8BGD5 + pmet_MA-R02921_REV → (9Z,12Z,15Z,18Z,21Z)-tetracosapentaenoyl-CoA + L-carnitine  (cytosol)
   Genes: Cpt1c

310. (reversible) (No2) (MA-R02912_REVNo2)
   2.8461e-06 prot_Q924X2 + pmet_MA-R02912_REV → (15Z)-tetracosenoyl-CoA + L-carnitine  (cytosol)
   Genes: Cpt1b

311. (reversible) (No3) (MA-R02912_REVNo3)
   2.8461e-06 prot_Q8BGD5 + pmet_MA-R02912_REV → (15Z)-tetracosenoyl-CoA + L-carnitine  (cytosol)
   Genes: Cpt1c